Ribosome biogenesis in eukaryotes - Canis lupus dingo (dingo)
KEGG pathway clud03008
Organism: Canis lupus dingo (dingo) (Eukaryotes > Animals > Mammals > Carnivora)
The steps and any description are KEGG's general ones. This genome's genes are matched to them by orthology.
Class: Genetic Information Processing > Translation

[Genes]
  POP1 (112662033): ribonucleases P/MRP protein subunit POP1 isoform X2 [K01164; EC 3.1.26.5]
  112648996: 18S ribosomal RNA [K01979]
  112660925: large subunit 5S ribosomal RNA [K01981]
  112648969: large subunit 5.8S ribosomal RNA [K01986]
  118355397: 5.8S ribosomal RNA [K01986]
  CSNK2A2 (112660103): casein kinase II subunit alpha' isoform X1 [K03097; EC 2.7.11.1]
  CSNK2A1 (112673738): casein kinase II subunit alpha [K03097; EC 2.7.11.1]
  CSNK2B (112641305): casein kinase II subunit beta isoform X1 [K03115]
  EIF6 (112673863): translation initiation factor 6 [K03264]
  POP5 (112676674): ribonuclease P/MRP protein subunit POP5 isoform X3 [K03537; EC 3.1.26.5]
  RPP30 (112672040): ribonuclease P protein subunit p30 isoform X1 [K03539; EC 3.1.26.5]
  DROSHA (112652850): ribonuclease 3 isoform X1 [K03685; EC 3.1.26.3]
  GTPBP4 (112658916): nucleolar GTP-binding protein [K06943]
  RIOK1 (112658679): serine/threonine-protein kinase RIO1 isoform X1 [K07178; EC 2.7.11.1]
  RIOK2 (112653173): serine/threonine-protein kinase RIO2 isoform X2 [K07179; EC 2.7.11.1]
  NMD3 (112645889): 60S ribosomal export protein NMD3 [K07562]
  112674473: GTP-binding nuclear protein Ran-like [K07936]
  112675874: GTP-binding nuclear protein Ran-like [K07936]
  RAN (112676408): GTP-binding nuclear protein Ran isoform X1 [K07936]
  RCL1 (112644813): RNA 3'-terminal phosphate cyclase-like protein [K11108]
  GAR1 (112671642): H/ACA ribonucleoprotein complex subunit 1 [K11128]
  NHP2 (112659614): H/ACA ribonucleoprotein complex subunit 2 [K11129]
  NOP10 (112676204): H/ACA ribonucleoprotein complex subunit 3 [K11130]
  DKC1 (112668341): H/ACA ribonucleoprotein complex subunit 4 [K11131; EC 5.4.99.-]
  NOB1 (112646562): RNA-binding protein NOB1 [K11883]
  XRN1 (112660976): 5'-3' exoribonuclease 1 isoform X1 [K12618; EC 3.1.13.-]
  XRN2 (112673496): 5'-3' exoribonuclease 2 isoform X1 [K12619; EC 3.1.13.-]
  118352242: NHP2-like protein 1 [K12845]
  REXO2 (112671304): oligoribonuclease [K13288; EC 3.1.-.-]
  NXF3 (112649408): nuclear RNA export factor 3 [K14284]
  112649422: nuclear RNA export factor [K14284]
  112649438: nuclear RNA export factor [K14284]
  112649440: nuclear RNA export factor [K14284]
  112649461: nuclear RNA export factor [K14284]
  NXF1 (112659465): nuclear RNA export factor 1 isoform X2 [K14284]
  NXT2 (112649283): NTF2-related export protein 2 isoform X1 [K14285]
  NXT1 (112673471): NTF2-related export protein 1 isoform X1 [K14285]
  XPO1 (112673124): exportin-1 isoform X1 [K14290]
  NAT10 (112663450): N-acetyltransferase 10 [K14521; EC 2.3.1.-]
  RPP38 (112658886): ribonuclease P protein subunit p38 [K14523; EC 3.1.26.5]
  RPP25L (112649689): ribonuclease P protein subunit p25-like protein [K14525; EC 3.1.26.5]
  112668979: ribonuclease P protein subunit p25-like protein [K14525; EC 3.1.26.5]
  RPP25 (112675572): ribonuclease P protein subunit p25 [K14525; EC 3.1.26.5]
  POP7 (112646228): ribonuclease P protein subunit p20 [K14527; EC 3.1.26.5]
  RPP40 (112658947): ribonuclease P protein subunit p40 isoform X2 [K14530; EC 3.1.26.5]
  EFL1 (112653096): ribosome assembly protein 1 [K14536; EC 3.6.5.-]
  GNL2 (112642378): nuclear GTP-binding protein [K14537]
  GNL3 (112665720): nuclear GTP-binding protein [K14538]
  GNL3L (112673060): nuclear GTP-binding protein [K14538]
  LSG1 (112676165): large subunit GTPase 1 [K14539; EC 3.6.1.-]
  NOL6 (112650001): U3 small nucleolar RNA-associated protein 22 [K14544]
  RRP7A (112666601): ribosomal RNA-processing protein 7 [K14545]
  WDR43 (112664590): U3 small nucleolar RNA-associated protein 5 [K14546]
  UTP4 (112646543): U3 small nucleolar RNA-associated protein 4 [K14548]
  UTP15 (112659875): U3 small nucleolar RNA-associated protein 15 [K14549]
  HEATR1 (112660789): U3 small nucleolar RNA-associated protein 10 [K14550]
  WDR75 (112656377): NET1-associated nuclear protein 1 (U3 small nucleolar RNA-associated protein 17) [K14552]
  UTP18 (112655480): U3 small nucleolar RNA-associated protein 18 [K14553]
  WDR36 (112653182): U3 small nucleolar RNA-associated protein 21 [K14554]
  TBL3 (112640554): U3 small nucleolar RNA-associated protein 13 [K14555]
  WDR3 (112664120): U3 small nucleolar RNA-associated protein 12 [K14556]
  UTP6 (112677706): U3 small nucleolar RNA-associated protein 6 [K14557]
  PWP2 (112669202): periodic tryptophan protein 2 [K14558]
  MPHOSPH10 (112653236): U3 small nucleolar RNA-associated protein MPP10 [K14559]
  IMP3 (112675557): U3 small nucleolar ribonucleoprotein protein IMP3 [K14560]
  IMP4 (112669584): U3 small nucleolar ribonucleoprotein protein IMP4 [K14561]
  TCOF1 (112651278): Treacher Collins syndrome protein [K14562]
  FBL (112645474): rRNA 2'-O-methyltransferase fibrillarin [K14563; EC 2.1.1.-]
  FBLL1 (112651683): rRNA 2'-O-methyltransferase fibrillarin [K14563; EC 2.1.1.-]
  NOP56 (112673692): nucleolar protein 56 [K14564]
  NOP58 (112656418): nucleolar protein 58 [K14565]
  112641186: rRNA-processing protein FCF1 homolog [K14566]
  FCF1 (112657785): rRNA-processing protein FCF1 homolog isoform X1 [K14566]
  UTP14A (112649537): U3 small nucleolar RNA-associated protein 14 [K14567]
  EMG1 (112675375): ribosomal RNA small subunit methyltransferase NEP1 [K14568; EC 2.1.1.260]
  BMS1 (112672025): ribosome biogenesis protein BMS1 [K14569]
  REXO5 (112640282): RNA exonuclease [K14570; EC 3.1.-.-]
  112650527: RNA exonuclease [K14570; EC 3.1.-.-]
  REXO1 (112666206): RNA exonuclease [K14570; EC 3.1.-.-]
  NVL (112648841): ribosome biogenesis ATPase [K14571]
  MDN1 (112658695): midasin [K14572]
  RBM28 (112675049): nucleolar protein 4 [K14573]
  SBDS (112646095): ribosome maturation protein SDO1 [K14574]
  AFG2A (112642752): ATPase family gene 2 protein homolog A [K14575]
  AK6 (112660180): adenylate kinase isoenzyme 6 [K18532; EC 2.7.4.3]
  112667749: LOW QUALITY PROTEIN: adenylate kinase isoenzyme 6-like [K18532; EC 2.7.4.3]
